One subsystem of . (ModelSEED/MicrobiomeNotebooks), a genome-scale metabolic model of Holdemanella biformis DSM 3989: 8 reactions and 6 genes.
The model file names no subsystems; reactions are grouped by the subsystem or pathway that their identifiers have in BiGG, VMH, KEGG or MetaCyc, so a group may be only a fragment of its pathway.

- (R)-3-Hydroxybutanoyl-CoA ⇌ H2O + Crotonyl-CoA in the cytosol. (3R)-3-Hydroxybutanoyl-CoA hydro-lyase (EC 4.2.1.55), encoded by KJCAKO_03625.
- NAD + Glycerate ⇌ NADH + H+ + Tartronate semialdehyde in the cytosol. (R)-Glycerate:NAD+ oxidoreductase (EC 1.1.1.60), encoded by KJCAKO_08705.
- NADP + Glycerate ⇌ NADPH + H+ + Tartronate semialdehyde in the cytosol. (R)-Glycerate:NADP+ oxidoreductase (EC 1.1.1.60), encoded by KJCAKO_08705.
- 2 H2O + O2 → 2 H2O2 in the cytosol. hydrogen-peroxide:hydrogen-peroxide oxidoreductase (EC 1.11.1.21, 1.11.1.6), encoded by KJCAKO_09880.
- 4-Hydroxy-2-oxoglutarate ⇌ Pyruvate + Glyoxalate in the cytosol. 4-hydroxy-2-oxoglutarate glyoxylate-lyase (pyruvate-forming) (EC 4.1.3.16, 4.1.3.42), encoded by (KJCAKO_08825 or KJCAKO_09055) and (KJCAKO_08825 or KJCAKO_09055).
- H2O + 2-Phosphoglycolate → Phosphate + Glycolate in the cytosol. 2-Phosphoglycolate phosphohydrolase (EC 3.1.3.18), encoded by KJCAKO_10145.
- Isocitrate → Succinate + Glyoxalate in the cytosol. isocitrate glyoxylate-lyase (succinate-forming) (EC 4.1.3.1), no gene assigned.
- H2O + NAD + Glycolaldehyde → NADH + 2 H+ + Glycolate in the cytosol. glycolaldehyde:NAD+ oxidoreductase (EC 1.2.1.21), no gene assigned.

Genes: KJCAKO_03625, KJCAKO_08705, KJCAKO_09880, KJCAKO_08825, KJCAKO_09055, KJCAKO_10145

Subsystem: Glyoxylate and dicarboxylate metabolism